Reactions with no subsystem in Enterococcus faecalis R508
Subsystem of AGORA2 Enterococcus faecalis R508, a genome-scale metabolic model of Enterococcus faecalis R508, version 2.01. It holds 16 reactions and 19 genes.

1. ATP synthase (four protons for one ATP), EC 3.6.3.14
   ADP [cytosol] + 4 H+ [extracellular space] + phosphate [cytosol] → ATP [cytosol] + H2O [cytosol] + 3 H+ [cytosol]
   Genes: HMPREF1344_RS08680 and unknown gene and HMPREF1344_RS08670 and unknown genes and HMPREF1344_RS08675 and unknown gene and (HMPREF1344_RS08685 or WP_002356559.1) and HMPREF1344_RS08665

2. cytochrome oxidase bd (ubiquinol-8: 2 protons), EC 1.10.3.14
   2 H+ [cytosol] + 0.5 O2 [cytosol] + Ubiquinol-8 [cytosol] → H2O [cytosol] + 2 H+ [extracellular space] + Ubiquinone-8 [cytosol]
   Genes: 1134801.3.1542_19.peg or 1134801.3.1543.peg

3. Fe2 NAD oxidoreductase
   2 Fe2+ + H+ + NAD+ ⇌ 2 Fe3+ + NADH  (cytosol)
   Genes: HMPREF1344_RS10685 or HMPREF1344_RS13560

4. bio1
   0.0079397 10-Formyltetrahydrofolate + 0.0079397 2-Demethylmenaquinone 8 + 0.0079397 5-Methyltetrahydrofolate + 0.0079397 acyl carrier protein + 0.0018061 Peptidoglycan polymer (n subunits) + 0.0079397 Adenosylcobalamin + 0.0018061 Anteisoheptadecanoyllipoteichoic acid (n=24), linked, unsubstituted + 0.0018061 Anteisoheptadecanoyllipoteichoic acid (n=24), linked, N-acetyl-D-glucosamine + 0.0018061 Anteisoheptadecanoyllipoteichoic acid (n=24), linked, D-alanine substituted + 0.0018061 Anteisoheptadecanoyllipoteichoic acid (n=24), linked, glucose substituted + 0.26756 L-alanine + 0.0079397 S-Adenosyl-L-methionine + 0.1934 L-arginine + 0.14833 L-asparagine + 0.14833 L-aspartate + 41.2914 ATP + 0.0079397 calcium(2+) + 0.0079397 Chloride + 0.0085871 cardiolipin (tetraoctadecanoyl, n-C18:0) + 0.0085871 cardiolipin (14-methyl-hexadecanoyl, anteiso-C17) + 0.0085871 cardiolipin (15-methyl-hexadecanoyl, iso-C17) + 0.0079397 CoA + 0.0079397 Co2+ + 0.026124 CTP + 0.0079397 Cu2+ + 0.056954 L-cysteine + 0.016825 dATP + 0.010052 dCTP + 0.010052 dGTP + DNA replication + 0.016825 dTTP + 0.0079397 FAD + 0.0079397 Fe2+ + 0.0079397 Fe3+ + 0.261 L-glutamine + 0.261 L-glutamate + 0.40933 Glycine + 0.0018061 glycerol teichoic acid (n=45), linked, unsubstituted + 0.0018061 glycerol teichoic acid (n=45), linked, D-ala substituted + 0.0018061 glycerol teichoic acid (n=45), linked, glucose substituted + 0.0079397 Reduced glutathione + 0.042403 GTP + 41.257 H+ + 0.081948 L-histidine + 0.0018061 Isoheptadecanoyllipoteichoic acid (n=24), linked, unsubstituted + 0.0018061 Isoheptadecanoyllipoteichoic acid (n=24), linked, N-acetyl-D-glucosamine + 0.0018061 Isoheptadecanoyllipoteichoic acid (n=24), linked, D-alanine substituted + 0.0018061 Isoheptadecanoyllipoteichoic acid (n=24), linked, glucose substituted + 0.27043 L-isoleucine + 0.0079397 potassium + 0.34746 L-leucine + 0.3237 L-lysine + 0.1135 L-methionine + 0.0079397 magnesium + 0.0079397 Mn2+ + 0.0079397 Menaquinone 8 + 0.0079397 NAD+ + 0.0079397 NADP+ + 0.0085871 phosphatidylethanolamine (dioctadecanoyl, n-C18:0) + 0.0085871 Phosphatidylethanolamine (14-methyl-hexadecanoyl, anteiso-C17) + 0.0085871 Phosphatidylethanolamine (15-methyl-hexadecanoyl, iso-C17) + 0.0085871 Phosphatidylglycerol (dioctadecanoyl, n-C18:0) + 0.0085871 Phosphatidylglycerol (14-methyl-hexadecanoyl, anteiso-C17) + 0.0085871 Phosphatidylglycerol (15-methyl-hexadecanoyl, iso-C17) + 0.17619 L-phenylalanine + 0.0079397 Protoheme + 0.16103 L-proline + Protein biosynthesis + 0.0079397 Putrescine + 0.0079397 Pyridoxal 5-phosphate + 0.0079397 Ubiquinone-8 + 0.0079397 Riboflavin + RNA transcription + 0.21675 L-serine + 0.0079397 Siroheme + 0.0079397 sulfate + 0.0079397 Spermidine + 0.0018061 Stearoyllipoteichoic acid (n=24), linked, unsubstituted + 0.0018061 Stearoyllipoteichoic acid (n=24), linked, N-acetyl-D-glucosamine + 0.0018061 Stearoyllipoteichoic acid (n=24), linked, D-alanine substituted + 0.0018061 Stearoyllipoteichoic acid (n=24), linked, glucose substituted + 0.0018061 minor teichoic acid (acetylgalactosamine glucose phosphate, n=30) + 0.0079397 5,6,7,8-Tetrahydrofolate + 0.0079397 Thiamine diphosphate + 0.18684 L-threonine + 0.054496 L-tryptophan + 0.11104 L-tyrosine + 0.0018061 Undecaprenyl diphosphate + 0.028225 UTP + 0.30772 L-valine + 0.0079397 Zinc → 0.0072242 Peptidoglycan polymer (n-1 subunits) + 41.257 ADP + 0.0079397 apoprotein + Produced biomass + 0.0079397 Cobinamide + 0.0079397 5,6-Dimethylbenzimidazole + 45.354 H2O + 41.2491 phosphate + 0.1849 Diphosphate  (cytosol)

5. flavin reductase (NAD), EC 1.5.1.36, 1.5.1.41
   H+ + NADH + Riboflavin → NAD+ + Reduced riboflavin  (cytosol)
   Genes: HMPREF1344_RS06540

6. frdo, EC 1.18.1.2
   Reduced ferredoxin + NADP+ → Oxidized ferredoxin + H+ + NADPH  (cytosol)
   Genes: WP_002419150.1

7. hydrogenase (ubiquinone-8: 2 protons), EC 1.12.99.6
   Hydrogen [cytosol] + 2 H+ [cytosol] + Ubiquinone-8 [cytosol] → 2 H+ [extracellular space] + Ubiquinol-8 [cytosol]
   Genes: unknown genes and (HMPREF1344_RS11155 or WP_002356974.1) and unknown genes

8. NADH dehydrogenase (ubiquinone-8 ), EC 1.6.5.3
   H+ + NADH + Ubiquinone-8 → NAD+ + Ubiquinol-8  (cytosol)
   Genes: HMPREF1344_RS04980 or WP_002354747.1 or WP_002419706.1 or HMPREF1344_RS11125

9. NADH dehydrogenase (ubiquinone-8 & 3.5 protons), EC 1.6.5.3
   4.5 H+ [cytosol] + NADH [cytosol] + Ubiquinone-8 [cytosol] → 3.5 H+ [extracellular space] + NAD+ [cytosol] + Ubiquinol-8 [cytosol]
   Genes: WP_002357559.1

10. cytochrome oxidase bd (menaquinol-8: 2 protons), EC 1.10.3.12
   2 H+ [cytosol] + Menaquinol 8 [cytosol] + 0.5 O2 [cytosol] → H2O [cytosol] + 2 H+ [extracellular space] + Menaquinone 8 [cytosol]
   Genes: 1134801.3.1542_19.peg or 1134801.3.1543.peg

11. NADH dehydrogenase (menaquinone-8 & 0 protons), EC 1.6.5.3
   H+ + Menaquinone 8 + NADH → Menaquinol 8 + NAD+  (cytosol)
   Genes: WP_002419706.1 or HMPREF1344_RS11125 or WP_002354747.1 or HMPREF1344_RS04980

12. Trimethylamine N-oxide reductase (menaquinol 8), EC 1.6.6.9
   H+ + Menaquinol 8 + Trimethylamine N-oxide → H2O + Menaquinone 8 + trimethylamine  (cytosol)

13. NADH dehydrogenase (menaquinone-8 & 2 protons), EC 1.6.5.3
   3 H+ [cytosol] + Menaquinone 8 [cytosol] + NADH [cytosol] → 2 H+ [extracellular space] + Menaquinol 8 [cytosol] + NAD+ [cytosol]
   Genes: WP_002357559.1

14. NADH dehydrogenase (demethylmenaquinone-8 & 2.8 protons), EC 1.6.5.3
   2-Demethylmenaquinone 8 [cytosol] + 3.8 H+ [cytosol] + NADH [cytosol] → 2-Demethylmenaquinol 8 [cytosol] + 2.8 H+ [extracellular space] + NAD+ [cytosol]
   Genes: WP_002357559.1

15. Trimethylamine N-oxide reductase (demethylmenaquinol 8), EC 1.6.6.9
   2-Demethylmenaquinol 8 + H+ + Trimethylamine N-oxide → 2-Demethylmenaquinone 8 + H2O + trimethylamine  (cytosol)

16. NADH dehydrogenase (demethylmenaquinone-8 & 0 protons), EC 1.6.5.3
   2-Demethylmenaquinone 8 + H+ + NADH → 2-Demethylmenaquinol 8 + NAD+  (cytosol)
   Genes: WP_002354747.1 or HMPREF1344_RS04980 or WP_002419706.1 or HMPREF1344_RS11125